2702.167 (emmamglass/bacterialvaginosis_interactions): genome-scale metabolic model of Gardnerella vaginalis
File 2702.167.sbml in the GitHub repository emmamglass/bacterialvaginosis_interactions.

The model has 801 reactions, 866 metabolites and 377 genes. Metabolites by compartment: cytosol 750, extracellular 116.
The model file names no subsystems; reactions are grouped by the subsystem or pathway that their identifiers have in BiGG, VMH, KEGG or MetaCyc, so a group may be only a fragment of its pathway.

Subsystems (reactions, genes):
- Exchange and demand reactions: 117, 0
- Reactions with no subsystem: 89, 41
- Transport: 67, 0
- Purine metabolism: 61, 56
- Pyrimidine metabolism: 34, 34
- Fatty acid biosynthesis: 33, 6
- Metabolism of xenobiotics by cytochrome P450: 20, 2
- Glycolysis / Gluconeogenesis: 17, 22
- Cysteine and methionine metabolism: 15, 17
- Phenylalanine, tyrosine and tryptophan biosynthesis: 14, 15
- One carbon pool by folate: 14, 9
- Pentose phosphate pathway: 14, 18
- Arginine and proline metabolism: 13, 11
- Amino sugar and nucleotide sugar metabolism: 12, 9
- Starch and sucrose metabolism: 12, 13
- Glycine, serine and threonine metabolism: 12, 12
- Nicotinate and nicotinamide metabolism: 11, 14
- Alanine, aspartate and glutamate metabolism: 9, 13
- Porphyrin and chlorophyll metabolism: 9, 10
- Pantothenate and CoA biosynthesis: 9, 7
- Terpenoid backbone biosynthesis: 9, 6
- Peptidoglycan biosynthesis: 8, 7
- Folate biosynthesis: 8, 4
- Fructose and mannose metabolism: 7, 7
- Ubiquinone and other terpenoid-quinone biosynthesis: 7, 4
- Phenylalanine metabolism: 7, 8
- Thiamine metabolism: 7, 5
- Glycerophospholipid metabolism: 6, 5
- Sphingolipid metabolism: 6, 4
- Drug metabolism - other enzymes: 6, 5
- Streptomycin biosynthesis: 6, 6
- Galactose metabolism: 5, 8
- Propanoate metabolism: 5, 6
- Riboflavin metabolism: 5, 4
- Tyrosine metabolism: 5, 5
- Valine, leucine and isoleucine degradation: 4, 3
- Pyruvate metabolism: 4, 4
- Selenocompound metabolism: 4, 12
- Vitamin B6 metabolism: 4, 2
- Glycerolipid metabolism: 4, 6
- Drug metabolism - cytochrome P450: 4, 2
- Glyoxylate and dicarboxylate metabolism: 3, 4
- Taurine and hypotaurine metabolism: 3, 2
- Nitrogen metabolism: 3, 6
- D-Glutamine and D-glutamate metabolism: 3, 5
- Valine, leucine and isoleucine biosynthesis: 3, 3
- Aminobenzoate degradation: 3, 3
- Carbon fixation in photosynthetic organisms: 3, 4
- Lysine biosynthesis: 3, 6
- Aminoacyl-tRNA biosynthesis: 2, 3
- Butanoate metabolism: 2, 2
- Citrate cycle (TCA cycle): 2, 3
- D-Alanine metabolism: 2, 3
- Pentose and glucuronate interconversions: 2, 3
- Tryptophan metabolism: 2, 3
- Chloroalkane and chloroalkene degradation: 2, 4
- Methane metabolism: 2, 2
- Fatty Acid Degradation: 2, 3
- Biotin metabolism: 2, 2
- Glutathione metabolism: 2, 1
- Cyanoamino acid metabolism: 2, 1
- Naphthalene degradation: 2, 2
- Inositol phosphate metabolism: 2, 1
- archaetidylserine and archaetidylethanolamine biosynthesis: 2, 0
- Carotenoid biosynthesis: 2, 0
- hypotaurine degradation: 2, 0
- pyoverdine I biosynthesis: 2, 0
- fructoselysine and psicoselysine degradation: 2, 0
- N-Glycan biosynthesis: 1, 1
- Sulfur metabolism: 1, 1
- Fatty acid elongation: 1, 1
- Styrene degradation: 1, 2
- Biosynthesis of ansamycins: 1, 2
- enterobacterial common antigen biosynthesis: 1, 1
- Phenylpropanoid biosynthesis: 1, 1
- Steroid hormone biosynthesis: 1, 1
- Butirosin and neomycin biosynthesis: 1, 1
- S-methyl-5'-thioadenosine degradation III: 1, 1
- molybdenum cofactor biosynthesis: 1, 2
- superpathway of seleno-compound metabolism: 1, 2
- cyanate degradation: 1, 1
- Histidine metabolism: 1, 1
- Glycosphingolipid biosynthesis - ganglio series: 1, 1
- Ascorbate and aldarate metabolism: 1, 1
- lactose degradation II: 1, 1
- base-degraded thiamine salvage: 1, 1
- Retinol metabolism: 1, 1
- Chlorocyclohexane and chlorobenzene degradation: 1, 1
- Limonene and pinene degradation: 1, 1
- Caprolactam degradation: 1, 1
- Synthesis and degradation of ketone bodies: 1, 1
- superpathway of phospholipid biosynthesis I (bacteria): 1, 0
- L-methionine biosynthesis IV (archaea): 1, 0
- L-proline biosynthesis II (from arginine): 1, 0
- cellulose degradation I (cellulosome): 1, 0
- indole-3-acetate degradation: 1, 0
- superpathway of ergosterol biosynthesis I: 1, 0
- poly(ribitol phosphate) wall teichoic acid biosynthesis I (B. subtilis): 1, 0
- assimilatory sulfate reduction II: 1, 0
- iron reduction and absorption: 1, 0
- nitrogen fixation I (ferredoxin): 1, 0
- nitrite-dependent anaerobic methane oxidation: 1, 0
- hydrogen production I: 1, 0
- nitrogen fixation II (flavodoxin): 1, 0

Biomass reaction Biomass Reaction: 0.4 Protein biosynthesis + 0.15 RNA transcription + 0.05 DNA replication + 0.05 Lipid + 0.2 Cell Wall polymer + 0.2 Cofactor Pool + 20 H2O + 20 ATP => Biomass + 20 ADP + 20 Phosphate